. (ModelSEED/MicrobiomeNotebooks): Benzoate degradation
Organism: Alistipes finegoldii DSM 17242
7 reactions and 1 gene.
The model file names no subsystems; reactions are grouped by the subsystem or pathway that their identifiers have in BiGG, VMH, KEGG or MetaCyc, so a group may be only a fragment of its pathway.

reaction | equation | compartment | EC | gene rule | PMID
rxn02483_c0: 4-Carboxymuconolactone carboxy-lyase | H+ + 4-Carboxymuconolactone → CO2 + 3-oxoadipate-enol-lactone | cytosol | 4.1.1.44 | LHJMMB_16130 | -
rxn01193_c0: Protocatechuate:oxygen 4,5-oxidoreductase (decyclizing) | Protocatechuate + O2 → H+ + 4-Carboxy-2-hydroxymuconate semialdehyde | cytosol | 1.13.11.8 | - | -
rxn00255_c0: 4-carboxy-4-hydroxy-2-oxoadipate oxaloacetate-lyase (pyruvate-forming) | 4-Carboxy-4-hydroxy-2-oxoadipate → Pyruvate + Oxaloacetate | cytosol | 4.1.3.17 | - | -
rxn03866_c0: dicarboxylate 3oxoacyl-coa thiolase (c7:0) | Acetyl-CoA + Glutaryl-CoA → CoA + 3-Ketopimelyl-CoA | cytosol | 2.3.1.- | - | -
rxn03617_c0: 3-hydroxypimeloyl-CoA:NAD+ oxidoreductase | 3-Ketopimelyl-CoA + NADH + H+ → 3-Hydroxypimelyl-CoA + NAD | cytosol | 1.1.1.259 | - | -
rxn03880_c0: dicarboxylate enoyl-coa hydratase (c7:0) | 3-Hydroxypimelyl-CoA → 6-Carboxyhex-2-enoyl-CoA + H2O | cytosol | 4.2.1.- | - | -
rxn03622_c0: pimeloyl-CoA:NAD+ oxidoreductase | NADH + 6-Carboxyhex-2-enoyl-CoA → NAD + Pimeloyl-CoA | cytosol | 1.3.1.62 | - | -